One subsystem of AGORA2 Streptococcus oralis SK1074, a genome-scale metabolic model of Streptococcus oralis SK1074, version 2.01: 12 reactions and 16 genes.

1. 3-deoxy-D-arabino-heptulosonate 7-phosphate synthetase, EC 4.1.2.15
   D-Erythrose 4-phosphate + H2O + Phosphoenolpyruvate -> 2-Dehydro-3-deoxy-D-arabino-heptonate 7-phosphate + phosphate  (cytosol)
   Genes: (HMPREF1047_RS03560 or HMPREF1047_RS03555) and unknown genes
   MetaNetX MNXR1486

2. 3-dehydroquinate synthase, EC 4.2.3.4
   2-Dehydro-3-deoxy-D-arabino-heptonate 7-phosphate -> 3-Dehydroquinate + phosphate  (cytosol)
   Genes: WP_000702127.1 or HMPREF1047_RS07935
   MetaNetX MNXR1594

3. 3-dehydroquinate dehydratase, irreversible, EC 4.2.1.10
   3-Dehydroquinate -> 3-Dehydroshikimate + H2O  (cytosol)
   Genes: HMPREF1047_RS07925
   MetaNetX MNXR55233

4. shikimate dehydrogenase, EC 1.1.1.25
   3-Dehydroshikimate + H+ + NADPH <-> NADP+ + Shikimate  (cytosol)
   Genes: HMPREF1047_RS07930 or WP_000762496.1
   MetaNetX MNXR55917

5. shikimate kinase, EC 2.7.1.71
   ATP + Shikimate -> ADP + H+ + Shikimate 5-phosphate  (cytosol)
   Genes: 1095738.3.1139_1.peg
   MetaNetX MNXR4842

6. 3-phosphoshikimate 1-carboxyvinyltransferase, EC 2.5.1.19
   Phosphoenolpyruvate + Shikimate 5-phosphate <-> 5-O-(1-Carboxyvinyl)-3-phosphoshikimate + phosphate  (cytosol)
   Genes: 1095738.3.1138.peg
   MetaNetX MNXR4464

7. chorismate synthase, EC 4.2.3.5
   5-O-(1-Carboxyvinyl)-3-phosphoshikimate -> chorismate + phosphate  (cytosol)
   Genes: 1095738.3.1135_9.peg
   MetaNetX MNXR1160

8. chorismate mutase, EC 5.4.99.5
   chorismate -> Prephenate  (cytosol)
   Genes: 1095738.3.764_10.peg
   MetaNetX MNXR1159

9. L-arogenate:2-oxoglutarate aminotransferase, EC 2.6.1.57
   L-Arogenate + Oxaloacetate <-> L-aspartate + Prephenate  (cytosol)
   Genes: 1095738.3.1596_18.peg or 1095738.3.162_21.peg
   MetaNetX MNXR8691

10. prephenate dehydratase, EC 4.2.1.51
   H+ + Prephenate -> CO2 + H2O + keto-phenylpyruvate  (cytosol)
   Genes: 1095738.3.1140_13.peg
   MetaNetX MNXR4404

11. Phenylalanine Transaminase, EC 2.6.1.1, 2.6.1.42, 2.6.1.5, 2.6.1.57, 2.6.1.58, 2.6.1.9
   2-Oxoglutarate + L-phenylalanine <-> L-glutamate + keto-phenylpyruvate  (cytosol)
   Genes: 1095738.3.1596_18.peg or 1095738.3.162_21.peg
   Rhea 25155; KEGG R00694; MetaNetX MNXR102631

12. L-Phenylalanine Carboxy-Lyase, EC 4.1.1.28, 4.1.1.53
   H+ + L-phenylalanine -> CO2 + 2-phenylethanamine  (cytosol)
   Genes: HMPREF1047_RS06525 or WP_000058171.1
   Rhea 19720; KEGG R00699; MetaNetX MNXR102650

Subsystem: Phenylalanine metabolism